bin6_SPAdes_re-assembly_contigs.fa_assembly.RAST.mdl (vicru93/Community-scale-metabolic-modelling-in-AD): Ubiquinone and other terpenoid-quinone biosynthesis
Organism: an organism or community that the file does not name
11 reactions and 8 genes.
The model file names no subsystems; reactions are grouped by the subsystem or pathway that their identifiers have in BiGG, VMH, KEGG or MetaCyc, so a group may be only a fragment of its pathway.

1. L-Tyrosine:2-oxoglutarate aminotransferase, EC 2.6.1.9, 2.6.1.1, 2.6.1.5, 2.6.1.57
   2-Oxoglutarate + L-Tyrosine ⇌ L-Glutamate + p-hydroxyphenylpyruvate  (cytosol)
   Genes: (bin6_SPAdes_re-assembly_contigs.fa_assembly.RAST.CDS.392 and bin6_SPAdes_re-assembly_contigs.fa_assembly.RAST.CDS.392_mRNA and bin6_SPAdes_re-assembly_contigs.fa_assembly.RAST.CDS.873 and bin6_SPAdes_re-assembly_contigs.fa_assembly.RAST.CDS.873_mRNA) or (bin6_SPAdes_re-assembly_contigs.fa_assembly.RAST.CDS.75 and bin6_SPAdes_re-assembly_contigs.fa_assembly.RAST.CDS.75_mRNA) or (bin6_SPAdes_re-assembly_contigs.fa_assembly.RAST.CDS.1202 and bin6_SPAdes_re-assembly_contigs.fa_assembly.RAST.CDS.1202_mRNA)
   Rhea 15096; KEGG R00734; MetaNetX MNXR105000

2. chorismate pyruvate-lyase (4-hydroxybenzoate-forming), EC 4.1.3.40
   Chorismate → 4-Hydroxybenzoate + Pyruvate  (cytosol)
   Rhea 16508, 16506; KEGG R01302; MetaNetX MNXR96711

3. all-trans-octaprenyl-diphosphate:4-hydroxybenzoate 3-octaprenyltransferase, EC 2.5.1.-, 2.5.1.39
   4-Hydroxybenzoate + Farnesylfarnesylgeraniol → 3-Octaprenyl-4-hydroxybenzoate + PPi + H+  (cytosol)
   Rhea 27783, 27785; KEGG R05615; MetaNetX MNXR100566

4. 3-octaprenyl-4-hydroxybenzoate carboxy-lyase, EC 4.1.1.-
   H+ + 3-Octaprenyl-4-hydroxybenzoate → CO2 + 2-Octaprenylphenol  (cytosol)
   Rhea 27779, 27781; KEGG R04986; MetaNetX MNXR102201

5. Chorismate hydroxymutase, EC 5.4.99.6, 5.4.4.2
   Chorismate → Isochorismate  (cytosol)
   Rhea 18988; KEGG R01717; MetaNetX MNXR100784

6. 2-succinyl-5-enolpyruvyl-6-hydroxy-3-cyclohexene-1-carboxylate synthase, EC 2.2.1.9
   Isochorismate + 2-Oxoglutarate + H+ → CO2 + 2-Succinyl-5-enolpyruvyl-6-hydroxy-3-cyclohexene-1-carboxylate  (cytosol)
   Rhea 25596, 25594; KEGG R08165; MetaNetX MNXR104329, MNXR115179

7. 2-succinyl-6-hydroxy-2,4-cyclohexadiene-1-carboxylate synthase, EC 4.2.99.20
   2-Succinyl-5-enolpyruvyl-6-hydroxy-3-cyclohexene-1-carboxylate → SHCHC + Pyruvate  (cytosol)
   Rhea 25600, 25598; KEGG R08166; MetaNetX MNXR122756, MNXR111742

8. (1R,6R)-6-hydroxy-2-succinylcyclohexa-2,4-diene-1-carboxylate hydrolyase (2-succinylbenzoate-forming), EC 4.2.1.113
   SHCHC → H2O + Succinylbenzoate  (cytosol)
   Rhea 10199, 10197; KEGG R04031; MetaNetX MNXR108605

9. O-Succinylbenzoate:CoA ligase (AMP-forming), EC 6.2.1.26
   Succinylbenzoate + ATP + CoA → PPi + AMP + H+ + Succinylbenzoyl-CoA  (cytosol)
   Rhea 17010, 17012; KEGG R04030; MetaNetX MNXR104612, MNXR142014

10. O-Succinylbenzoyl-CoA 1,4-dihydroxy-2-naphthoate-lyase, EC 4.1.3.36
   Succinylbenzoyl-CoA → CoA + 1-4-Dihydroxy-2-naphthoate  (cytosol)
   Rhea 15528; KEGG R04150; MetaNetX MNXR142018, MNXR102012

11. S-adenosyl-L-methionine:3-(all-trans-octaprenyl)benzene-1,2-diol 2-O-methyltransferase, EC 2.1.1.222
   S-Adenosyl-L-methionine + 2-Octaprenyl-6-hydroxyphenol → S-Adenosyl-homocysteine + H+ + 2-Octaprenyl-6-methoxyphenol  (cytosol)
   Rhea 27771, 27773; KEGG R04988; MetaNetX MNXR102170